Pathway: Chlorocyclohexane and chlorobenzene degradation - Calothrix sp. NIES-3974
KEGG pathway cals00361
Organism: Calothrix sp. NIES-3974 (Prokaryotes > Bacteria > Cyanobacteriota > Calothrix)
Genes are placed on KEGG's reference pathway by orthology. The organism may not use every step.
Class: Metabolism > Xenobiotics biodegradation and metabolism

[Reactions]
* 2,5-Dichloro-carboxymethylenebut-2-en-4-olide => 2,5-Dichloro-4-oxohex-2-enedioate. 2,5-Dichloro-carboxymethylenebut-2-en-4-olide + H2O <=> 2,5-Dichloro-4-oxohex-2-enedioate (R06835, EC 3.1.1.45). Catalysed by carboxymethylenebutenolidase: NIES3974_48520.
* cis-2-Chloro-4-carboxymethylenebut-2-en-1,4-olide => 2-Chloromaleylacetate. cis-2-Chloro-4-carboxymethylenebut-2-en-1,4-olide + H2O <=> 2-Chloromaleylacetate (R05511, EC 3.1.1.45). Catalysed by carboxymethylenebutenolidase: NIES3974_48520.
* trans-4-Carboxymethylenebut-2-en-4-olide => 2-Maleylacetate. trans-4-Carboxymethylenebut-2-en-4-olide + H2O <=> 2-Maleylacetate (R06838, EC 3.1.1.45). Catalysed by carboxymethylenebutenolidase: NIES3974_48520.
* cis-4-Carboxymethylenebut-2-en-4-olide => 2-Maleylacetate. cis-4-Carboxymethylenebut-2-en-4-olide + H2O <=> 2-Maleylacetate (R03893, EC 3.1.1.45). Catalysed by carboxymethylenebutenolidase: NIES3974_48520.
* Protoanemonin => cis-Acetylacrylate. Protoanemonin + H2O <=> cis-Acetylacrylate (R05510, EC 3.1.1.45). Catalysed by carboxymethylenebutenolidase: NIES3974_48520.
* 2,3,5-Trichlorodienelactone => 2,3,5-Trichloromaleylacetate. 2,3,5-Trichlorodienelactone + H2O <=> 2,3,5-Trichloromaleylacetate (R09136, EC 3.1.1.45). Catalysed by carboxymethylenebutenolidase: NIES3974_48520.
